Channel-type facilitator in an organism or community that the file does not name
Subsystem of SRR9219888.asm1 (Gibbons-Lab/2021_microbiome_course_data), a genome-scale metabolic model of an organism or community that the file does not name. It holds 3 reactions and 10 genes.
The model file names no subsystems; reactions are grouped by the subsystem or pathway that their identifiers have in BiGG, VMH, KEGG or MetaCyc, so a group may be only a fragment of its pathway.

reaction | equation | compartment | EC | gene rule | PMID
Potassium transport out via proton antiport | H+ [extracellular space] + Potassium [cytosol] → H+ [cytosol] + Potassium [extracellular space] | several | - | k141_128_90 | -
Nitrite transport, extracellular | Nitrite [cytosol] ⇌ Nitrite [extracellular space] | several | - | k141_128_42 or k141_128_61 or k141_208_30 or k141_45_5 or k141_79_12 | -
Cation Diffusion Facilitator (Cdf) Tcdb:2.A.4.2.3 | Zinc [extracellular space] → Zinc [cytosol] | several | - | k141_100_50 or k141_136_12 or k141_20_16 or k141_55_34 | -

Genes: k141_128_90, k141_128_42, k141_128_61, k141_208_30, k141_45_5, k141_79_12, k141_100_50, k141_136_12, k141_20_16, k141_55_34